Alternate Carbon Metabolism in an organism or community that the file does not name
Subsystem of SRR9274718.asm1 (Gibbons-Lab/2021_microbiome_course_data), a genome-scale metabolic model of an organism or community that the file does not name. It holds 98 reactions and 64 genes.
The model file names no subsystems; reactions are grouped by the subsystem or pathway that their identifiers have in BiGG, VMH, KEGG or MetaCyc, so a group may be only a fragment of its pathway.

- (S)-Propane-1,2-diol [extracellular space] ⇌ (S)-Propane-1,2-diol [cytosol]. S-Propane-1,2-diol facilitated transport, encoded by k141_41_32.
- H+ + L-Lactaldehyde + Nicotinamide adenine dinucleotide - reduced ⇌ (S)-Propane-1,2-diol + Nicotinamide adenine dinucleotide in the cytosol. Lacaldehyde reductase (S-propane-1,2-diol forming) (EC 1.1.1.77), encoded by k141_6_137.
- 2-dehydro-3-deoxy-D-arabinonate ⇌ Glycolaldehyde + Pyruvate in the cytosol. 2-dehydro-3-deoxy-D-arabinonate Aldolase, encoded by k141_27_21.
- 2-Dehydro-D-gluconate + H+ + Nicotinamide adenine dinucleotide - reduced → D-Gluconate + Nicotinamide adenine dinucleotide in the cytosol. 2-dehydro-D-gluconate reductase (NADH), encoded by k141_29_191.
- ATP + D-Gluconate → 6-Phospho-D-gluconate + ADP + H+ in the cytosol. Gluconokinase (EC 2.7.1.12), encoded by k141_6_330.
- 6-Phospho-D-gluconate + H2O → D-Gluconate + Phosphate in the cytosol. Phosphogluconate phosphatase, encoded by k141_29_131 or k141_36_24.
- 2-Dehydro-D-gluconate + H+ + Nicotinamide adenine dinucleotide phosphate - reduced → D-Gluconate + Nicotinamide adenine dinucleotide phosphate in the cytosol. 2-dehydro-D-gluconate reductase (NADPH) (EC 1.1.1.215), encoded by k141_29_191.
- 1,4-alpha-D-glucan → Maltohexaose in the periplasm. Alpha-amylase (periplasm), encoded by k141_36_51 or k141_8_1.
- Arbutin 6-phosphate + H2O → D-Glucose 6-phosphate + Hydroquinone in the cytosol. Arbutin 6-phosphate glucohydrolase (EC 3.2.1.86), encoded by k141_6_466.
- D-Glucose 1-phosphate ⇌ D-Glucose 6-phosphate in the cytosol. Phosphoglucomutase (EC 5.4.2.2, 5.4.2.5, 5.4.2.8), encoded by k141_27_24 or k141_29_131 or k141_36_24 or k141_6_165.
- N-acetylmuramate 6-phosphate + H2O → N-Acetyl-D-glucosamine 6-phosphate + D-Lactate in the cytosol. N-acetylmuramate 6-phosphate hydrolase (EC 4.2.1.126), no gene assigned.
- N-Acetyl-D-mannosamine 6-phosphate ⇌ N-Acetyl-D-glucosamine 6-phosphate in the cytosol. N-acetylmannosamine 6-phosphate epimerase (EC 5.1.3.9), no gene assigned.
- Adenosine + H2O → Adenine + D-Ribose in the cytosol. Adenosine hydrolase (EC 3.2.2.1, 3.2.2.7, 3.2.2.8), encoded by k141_34_26.
- ATP + D-Ribose → ADP + H+ + Alpha-D-Ribose 5-phosphate in the cytosol. Ribokinase (EC 2.7.1.15), encoded by k141_41_25.
- Alpha-D-Ribose 1-phosphate ⇌ Alpha-D-Ribose 5-phosphate in the cytosol. Phosphopentomutase (EC 5.4.2.2, 5.4.2.7), encoded by k141_27_24 or k141_6_165.
- H2O + Alpha-D-Ribose 5-phosphate → Phosphate + D-Ribose in the cytosol. Ribose 5-phosphate phosphatase, encoded by k141_29_131 or k141_34_221 or k141_6_74.
- Methanol + Nicotinamide adenine dinucleotide ⇌ Formaldehyde + H+ + Nicotinamide adenine dinucleotide - reduced in the cytosol. Alcohol dehydrogenase (methanol) (EC 1.1.1.244), encoded by k141_6_137.
- D-Glyceraldehyde + H+ + Nicotinamide adenine dinucleotide - reduced ⇌ Glycerol + Nicotinamide adenine dinucleotide in the cytosol. Alcohol dehydrogenase (glycerol) (EC 1.1.1.21, 1.1.1.72), encoded by k141_6_137 or k141_6_211.
- Butanol + Nicotinamide adenine dinucleotide ⇌ Butanal + H+ + Nicotinamide adenine dinucleotide - reduced in the cytosol. Alcohol dehydrogenase (butanol) (EC 1.1.1.-), encoded by k141_6_137 or k141_6_211.
- Butanal + H2O + Nicotinamide adenine dinucleotide → Butyrate (n-C4:0) + 2 H+ + Nicotinamide adenine dinucleotide - reduced in the cytosol. Aldehyde dehydrogenase (butanal, NAD), no gene assigned.
- H2O + Nicotinamide adenine dinucleotide + Phenylacetaldehyde ⇌ 2 H+ + Nicotinamide adenine dinucleotide - reduced + Phenylacetic acid in the cytosol. Aldehyde dehydrogenase (phenylacetaldehyde, NAD) (EC 1.2.1.39, 1.2.1.5), no gene assigned.
- N-Acetyl-D-mannosamine + ATP → N-Acetyl-D-mannosamine 6-phosphate + ADP + H+ in the cytosol. N-acetyl-D-mannosamine kinase (EC 2.7.1.60), encoded by k141_6_106 or k141_6_92 or k141_7_40.
- L-Arabinose ⇌ L-Ribulose in the cytosol. L-arabinose isomerase (EC 5.3.1.4, 5.3.1.5), encoded by k141_41_88.
- ATP + L-Ribulose → ADP + H+ + L-Ribulose 5-phosphate in the cytosol. L-ribulokinase (L-ribulose) (EC 2.7.1.16), encoded by k141_41_86.
- L-Ribulose 5-phosphate ⇌ D-Xylulose 5-phosphate in the cytosol. L-ribulose-phosphate 4-epimerase (EC 5.1.3.4), encoded by k141_41_87 or k141_44_19.
- L-ascorbate-6-phosphate + H2O → 3-keto-L-gulonate-6-phosphate + H+ in the cytosol. L-ascorbate 6-phosphate lactonase (EC 3.1.1.-), no gene assigned.
- 3-keto-L-gulonate-6-phosphate + H+ → CO2 + L-Xylulose 5-phosphate in the cytosol. 3-keto-L-gulonate 6-phosphate decarboxylase (EC 4.1.1.85), no gene assigned.
- L-Xylulose 5-phosphate → L-Ribulose 5-phosphate in the cytosol. L-xylulose 5-phosphate 3-epimerase (EC 5.-.-.-, 5.1.3.22), no gene assigned.
- 6-Phospho-beta-D-glucosyl-(1,4)-D-glucose + H2O → D-Glucose 6-phosphate + D-Glucose in the cytosol. 6-phospho-beta-glucosidase, encoded by k141_35_37 or k141_6_466.
- D-Glucose ⇌ D-Fructose in the cytosol. Xylose isomerase (EC 5.3.1.5), encoded by k141_6_118.
- ATP + D-Fructose → ADP + D-Fructose 6-phosphate + H+ in the cytosol. Hexokinase (D-fructose:ATP) (EC 2.7.1.1, 2.7.1.4), encoded by k141_41_25 or k141_7_40.
- D-Fructose 6-phosphate + H2O → D-Fructose + Phosphate in the cytosol. D-fructose 6-phosphate phosphatase, encoded by k141_29_131 or k141_34_221 or k141_6_74.
- D-Mannose 6-phosphate ⇌ D-Fructose 6-phosphate in the cytosol. Mannose-6-phosphate isomerase (EC 5.3.1.8), encoded by k141_44_60 or k141_44_98.
- Nicotinamide adenine dinucleotide + D-Sorbitol 6-phosphate ⇌ D-Fructose 6-phosphate + H+ + Nicotinamide adenine dinucleotide - reduced in the cytosol. Sorbitol-6-phosphate dehydrogenase (EC 1.1.1.140), no gene assigned.
- Cyclic diguanosine monophosphate + H2O → 5-Phosphoguanylyl(3->5)guanosine + H+ in the cytosol. 3,5-cyclic-nucleotide phosphodiesterase, encoded by k141_39_56 or k141_41_99.
- Cytidine + H2O → Cytosine + D-Ribose in the cytosol. Cytidine hydrolase (EC 3.2.2.3, 3.2.2.8), encoded by k141_34_26.
- Diacetylchitobiose-6-phosphate + H2O → N-Acetyl-D-glucosamine 6-phosphate + N-Acetyl-D-glucosamine in the cytosol. Diacetylchitobiose-6-phosphate hydrolase, no gene assigned.
- 2,5-diketo-D-gluconate + H+ + Nicotinamide adenine dinucleotide phosphate - reduced → 2-Dehydro-L-gulonate + Nicotinamide adenine dinucleotide phosphate in the cytosol. 2,5-diketo-D-gluconate reductase, encoded by k141_34_49 or k141_41_97.
- 2-Dehydro-L-gulonate + H+ + Nicotinamide adenine dinucleotide - reduced → L-Idonate + Nicotinamide adenine dinucleotide in the cytosol. 2-dehydro-L-gulonate reductase (NADH), encoded by k141_29_191.
- 5-Dehydro-D-gluconate + H+ + Nicotinamide adenine dinucleotide - reduced ⇌ L-Idonate + Nicotinamide adenine dinucleotide in the cytosol. L-idonate 5-dehydrogenase (EC 1.1.1.264, 1.1.1.366), no gene assigned.
- 2-Dehydro-L-gulonate + H+ + Nicotinamide adenine dinucleotide phosphate - reduced → L-Idonate + Nicotinamide adenine dinucleotide phosphate in the cytosol. 2-dehydro-L-gulonate reductase (NADPH), encoded by k141_29_191.
- 2,5-diketo-D-gluconate + H+ + Nicotinamide adenine dinucleotide - reduced → 5-Dehydro-D-gluconate + Nicotinamide adenine dinucleotide in the cytosol. 2,5-diketo-D-gluconate reductase (NADH), encoded by k141_29_191.
- 5-Dehydro-D-gluconate + H+ + Nicotinamide adenine dinucleotide phosphate - reduced → D-Gluconate + Nicotinamide adenine dinucleotide phosphate in the cytosol. 5-dehydro-D-gluconate reductase (EC 1.1.1.69), encoded by k141_30_34.
- 2,5-diketo-D-gluconate + H+ + Nicotinamide adenine dinucleotide phosphate - reduced → 5-Dehydro-D-gluconate + Nicotinamide adenine dinucleotide phosphate in the cytosol. 2,5-diketo-D-gluconate reductase (NADPH) (EC 1.1.1.215), encoded by k141_29_191.
- ATP + Deoxyribose → 2-Deoxy-D-ribose 5-phosphate + ADP + H+ in the cytosol. Deoxyribokinase (EC 2.7.1.15), encoded by k141_41_25.
- 2-Deoxy-D-ribose 5-phosphate → Acetaldehyde + Glyceraldehyde 3-phosphate in the cytosol. Deoxyribose-phosphate aldolase (EC 4.1.2.4), no gene assigned.
- D-Fructose 1-phosphate + H2O → D-Fructose + Phosphate in the cytosol. D-fructose 1-phosphate phosphatase, encoded by k141_29_131 or k141_34_221.
- L-Fuculose 1-phosphate ⇌ Dihydroxyacetone phosphate + L-Lactaldehyde in the cytosol. L-fuculose 1-phosphate aldolase (EC 4.1.2.17), encoded by k141_41_87.
- Dihydroxyacetone phosphate + H2O → Dihydroxyacetone + Phosphate in the cytosol. Alkaline phosphatase (EC 3.1.3.1, 3.1.3.2), encoded by k141_29_131 or k141_36_38.
- Dihydroxyacetone + Phosphoenolpyruvate → Dihydroxyacetone phosphate + Pyruvate in the cytosol. Dihydroxyacetone phosphotransferase (EC 2.7.1.121), encoded by k141_6_363.
- Glycerol 3-phosphate + Nicotinamide adenine dinucleotide phosphate ⇌ Dihydroxyacetone phosphate + H+ + Nicotinamide adenine dinucleotide phosphate - reduced in the cytosol. Glycerol-3-phosphate dehydrogenase (NADP) (EC 1.1.1.94), encoded by k141_6_344.
- H2O + Sucrose 6-phosphate → D-Fructose + D-Glucose 6-phosphate in the cytosol. Beta-fructofuranosidase (EC 3.2.1.26), encoded by k141_34_41.
- Glycerol 2-phosphate + H2O → Glycerol + Phosphate in the periplasm. Glycerol 2-phosphate phosphatase (periplasmic) (EC 3.1.3.19), encoded by k141_36_38.
- Glycerol 3-phosphate + H2O → Glycerol + Phosphate in the cytosol. Glycerol-3-phosphatase (EC 3.1.3.2, 3.1.3.21), encoded by k141_6_74.
- H2O + Melibiose → D-Galactose + D-Glucose in the cytosol. A-galactosidase (melibiose) (EC 3.2.1.22), encoded by k141_35_9 or k141_36_51 or k141_7_34.
- ATP + D-Galactose ⇌ ADP + Alpha-D-Galactose 1-phosphate + H+ in the cytosol. Galactokinase (EC 2.7.1.6), encoded by k141_7_32.
- Alpha-D-Galactose 1-phosphate + UDPglucose ⇌ D-Glucose 1-phosphate + UDPgalactose in the cytosol. UDPglucose--hexose-1-phosphate uridylyltransferase (EC 2.7.7.12), encoded by k141_7_31.
- Maltopentaose + Phosphate ⇌ D-Glucose 1-phosphate + Maltotetraose in the cytosol. Maltodextrin phosphorylase (maltopentaose) (EC 2.4.1.1), encoded by k141_6_524.
- Maltohexaose + Phosphate ⇌ D-Glucose 1-phosphate + Maltopentaose in the cytosol. Maltodextrin phosphorylase (maltohexaose) (EC 2.4.1.1), encoded by k141_6_524.
- Maltoheptaose + Phosphate ⇌ D-Glucose 1-phosphate + Maltohexaose in the cytosol. Maltodextrin phosphorylase (maltoheptaose) (EC 2.4.1.1), encoded by k141_6_524.
- Maltose + Maltohexaose → D-Glucose + Maltoheptaose in the cytosol. Amylomaltase (maltohexaose) (EC 2.4.1.25), encoded by k141_36_52 or k141_6_219.
- H2O + Maltoheptaose → D-Glucose + Maltohexaose in the cytosol. Maltodextrin glucosidase (maltoheptaose) (EC 3.2.1.20), encoded by k141_35_4 or k141_36_51 or k141_7_34.
- H2O + Maltohexaose → D-Glucose + Maltopentaose in the cytosol. Maltodextrin glucosidase (maltohexaose) (EC 3.2.1.20), encoded by k141_35_4 or k141_36_51 or k141_7_34.
- Maltose + Maltopentaose → D-Glucose + Maltohexaose in the cytosol. Amylomaltase (maltopentaose) (EC 2.4.1.25), encoded by k141_36_52 or k141_6_219.
- H2O + Maltopentaose → D-Glucose + Maltotetraose in the cytosol. Maltodextrin glucosidase (maltopentaose) (EC 3.2.1.20, 3.2.1.74), encoded by k141_35_4 or k141_36_51 or k141_7_34.
- Maltose + Maltotetraose → D-Glucose + Maltopentaose in the cytosol. Amylomaltase (maltotetraose) (EC 2.4.1.25), encoded by k141_36_52 or k141_6_219.
- H2O + Maltotetraose → D-Glucose + Maltotriose in the cytosol. Maltodextrin glucosidase (maltotetraose), encoded by k141_35_4 or k141_36_51 or k141_7_34.
- Maltose + Maltotriose → D-Glucose + Maltotetraose in the cytosol. Amylomaltase (maltotriose) (EC 2.4.1.25), encoded by k141_36_52 or k141_6_219.
- H2O + Maltotriose → D-Glucose + Maltose in the cytosol. Maltodextrin glucosidase (maltotriose) (EC 3.2.1.20), encoded by k141_35_32 or k141_35_4 or k141_36_51 or k141_7_34.
- Trehalose ⇌ Maltose in the cytosol. Maltose trehalose isomerase (EC 5.4.99.16), encoded by k141_35_4 or k141_36_51 or k141_36_53.
- UDPglucose ⇌ UDPgalactose in the cytosol. UDPglucose 4-epimerase (EC 5.1.3.2), encoded by k141_6_139.
- Galactitol 1-phosphate + Nicotinamide adenine dinucleotide ⇌ H+ + Nicotinamide adenine dinucleotide - reduced + D-Tagatose 6-phosphate in the cytosol. Galactitol-1-phosphate dehydrogenase (EC 1.1.1.251), encoded by k141_6_215.
- H+ + Hydroxypyruvate + Nicotinamide adenine dinucleotide - reduced → (R)-Glycerate + Nicotinamide adenine dinucleotide in the cytosol. Hydroxypyruvate reductase (NADH) (EC 1.1.1.26, 1.1.1.29, 1.1.1.81), encoded by k141_29_191 or k141_34_101 or k141_34_96.
- H+ + Hydroxypyruvate + Nicotinamide adenine dinucleotide phosphate - reduced → (R)-Glycerate + Nicotinamide adenine dinucleotide phosphate in the cytosol. Hydroxypyruvate reductase (NADPH) (EC 1.1.1.79, 1.1.1.81), encoded by k141_29_191 or k141_34_101.
- Acetyl-CoA + Hexanoate (n-C6:0) → Acetate + Hexanoyl-CoA (n-C6:0CoA) in the cytosol. Acetyl-CoA:hexanoate-CoA transferase (EC 2.8.3.8), no gene assigned.
- Myo-Inositol + O2 ⇌ D-Glucuronate + H2O + H+ in the cytosol. Myo-Inositol:oxygen oxidoreductase (EC 1.13.99.1), no gene assigned.
- H2O + Lactose → D-Galactose + D-Glucose in the cytosol. B-galactosidase (EC 3.2.1.108, 3.2.1.23), encoded by k141_17_6 or k141_35_16 or k141_6_603.
- H2O + Lactose → D-Galactose + D-Glucose in the periplasm. B-galactosidase (EC 3.2.1.108, 3.2.1.23), encoded by k141_6_597.
- D-Malate + Nicotinamide adenine dinucleotide → CO2 + Nicotinamide adenine dinucleotide - reduced + Pyruvate in the cytosol. Malate decarboxylating oxidoreductase (decarboxylating) (EC 1.1.1.83), encoded by k141_7_23.
- Flavin adenine dinucleotide oxidized + Isovaleryl-CoA ⇌ 3-Methylbut-2-enoyl-CoA + Flavin adenine dinucleotide reduced in the cytosol. 3-Methylbutanoyl-CoA:(acceptor) 2,3-oxidoreductase (EC 1.3.8.4, 1.3.8.7, 1.3.99.10), no gene assigned.
- 2-Methylcitrate → Cis-2-Methylaconitate + H2O in the cytosol. 2-methylcitrate dehydratase (EC 4.2.1.79), no gene assigned.
- Cis-2-Methylaconitate + H2O ⇌ Methylisocitrate in the cytosol. 2-methylisocitrate dehydratase (EC 4.2.1.99), encoded by k141_34_161.
- H+ + (S)-Methylmalonyl-CoA → CO2 + Propanoyl-CoA in the cytosol. Methylmalonyl-CoA decarboxylase (EC 4.1.1.41, 4.1.1.9), encoded by k141_6_274.
- Phosphate + Propanoyl-CoA → Coenzyme A + Propanoyl phosphate in the cytosol. Phosphate acetyltransferase (EC 2.3.1.222, 2.3.1.8), encoded by k141_44_127.
- ADP + Propanoyl phosphate ⇌ ATP + Propionate (n-C3:0) in the cytosol. Propionate kinase (EC 2.7.2.15), encoded by k141_44_126.
- 2-Oxobutanoate + Coenzyme A → Formate + Propanoyl-CoA in the cytosol. 2-Oxobutanoate formate lyase (EC 2.3.1.54), encoded by k141_34_225 or k141_6_584 or (k141_34_225 and k141_34_226).
- H+ + Oxalyl-CoA → CO2 + Formyl-CoA(4-) in the cytosol. Oxalyl-CoA decarboxylase (EC 4.1.1.8), no gene assigned.
- 2-Phosphoglycolate + H2O → Glycolate + Phosphate in the cytosol. Phosphoglycolate phosphatase (EC 3.1.3.18), encoded by k141_36_24.
- D-Mannose 1-phosphate ⇌ D-Mannose 6-phosphate in the cytosol. Phosphomannomutase (EC 5.4.2.8), encoded by k141_27_24 or k141_44_98 or k141_6_165.
- H2O + D-Mannose 6-phosphate → D-Mannose + Phosphate in the cytosol. Mannose 6-phosphate phosphatase, encoded by k141_34_221 or k141_6_74.
- H+ + D-Lactaldehyde + Nicotinamide adenine dinucleotide phosphate - reduced → (R)-Propane-1,2-diol + Nicotinamide adenine dinucleotide phosphate in the cytosol. Propane-1,2-diol:NADP+ 1-oxidoreductase (EC 1.1.1), encoded by k141_34_49 or k141_41_97.
- H2O + Alpha-D-Ribose 5-phosphate → Phosphate + D-Ribose in the periplasm. Ribose 5-phosphate phosphatase, encoded by k141_36_38.
- H2O + D-Ribulose 5-phosphate → Phosphate + D-Ribulose in the cytosol. Ribulose-5-Phosphate Phosphatase, encoded by k141_29_131.
- H2O + Sucrose → D-Fructose + D-Glucose in the cytosol. Sucrose hydrolyzing enzyme (EC 2.4.1.10, 2.4.1.4, 2.4.1.9, 3.2.1.10, 3.2.1.20, 3.2.1.26, 3.2.1.48), encoded by k141_34_41 or k141_35_4.
- H2O + Alpha,alpha'-Trehalose 6-phosphate → D-Glucose 6-phosphate + D-Glucose in the cytosol. Trehalose-6-phosphate hydrolase (EC 3.2.1.122, 3.2.1.93), encoded by k141_35_4.
- H2O + Uridine → D-Ribose + Uracil in the cytosol. Uridine hydrolase (EC 3.2.2.3), encoded by k141_34_26.
- D-Xylose ⇌ D-Xylulose in the cytosol. Xylose isomerase (EC 5.3.1.5), encoded by k141_6_118.
- ATP + D-Xylulose → ADP + H+ + D-Xylulose 5-phosphate in the cytosol. Xylulokinase (EC 2.7.1.17), encoded by k141_41_86 or k141_6_107.

Genes: k141_41_32, k141_27_21, k141_29_191, k141_30_34, k141_36_51, k141_8_1, k141_6_466, k141_34_26, k141_6_137, k141_6_211, k141_29_131, k141_36_38, k141_36_52, k141_6_219, k141_6_106, k141_6_92, k141_7_40, k141_41_88, k141_35_37, k141_39_56, k141_41_99, k141_6_363, k141_34_49, k141_41_97, k141_41_25, k141_34_221, k141_6_74, k141_41_87, k141_34_41, k141_6_344, k141_7_32, k141_35_9, k141_7_34, k141_6_215, k141_6_330, k141_36_24, k141_34_101, k141_34_96, k141_17_6, k141_35_16, k141_6_603, k141_6_597, k141_7_23, k141_44_60, k141_44_98, k141_34_161, k141_35_32, k141_35_4, k141_6_524, k141_6_274, k141_36_53, k141_34_225, k141_6_584, k141_34_226, k141_27_24, k141_6_165, k141_44_126, k141_44_127, k141_41_86, k141_44_19, k141_6_139, k141_7_31, k141_6_118, k141_6_107